Cardiolipin Biosynthesis CL(18:0/20:2(11Z,14Z)/20:5(5Z,8Z,11Z,14Z,17Z)/22:5(7Z,10Z,13Z,16Z,19Z)) (SMP0213133)

Organism: Homo sapiens
Category: Metabolite Pathway / Metabolic

Description:
Cardiolipin (CL) is an important component of the inner mitochondrial membrane where it constitutes about 20% of the total lipid composition. It is essential for the optimal function of numerous enzymes that are involved in mitochondrial energy metabolism (Wikipedia). Cardiolipin biosynthesis occurs mainly in the mitochondria, but there also exists an alternative synthesis route for CDP-diacylglycerol that takes place in the endoplasmic reticulum. This second route may supplement this pathway. All membrane-localized enzymes are coloured dark green in the image. First, dihydroxyacetone phosphate (or glycerone phosphate) from glycolysis is used by the cytosolic enzyme glycerol-3-phosphate dehydrogenase [NAD(+)] to synthesize sn-glycerol 3-phosphate. Second, the mitochondrial outer membrane enzyme glycerol-3-phosphate acyltransferase esterifies an acyl-group to the sn-1 position of sn-glycerol 3-phosphate to form 1-acyl-sn-glycerol 3-phosphate (lysophosphatidic acid or LPA). Third, the enzyme 1-acyl-sn-glycerol-3-phosphate acyltransferase converts LPA into phosphatidic acid (PA or 1,2-diacyl-sn-glycerol 3-phosphate) by esterifying an acyl-group to the sn-2 position of the glycerol backbone. PA is then transferred to the inner mitochondrial membrane to continue cardiolipin synthesis. Fourth, magnesium-dependent phosphatidate cytidylyltransferase catalyzes the conversion of PA into CDP-diacylglycerol. Fifth, CDP-diacylglycerol--glycerol-3-phosphate 3-phosphatidyltransferase synthesizes phosphatidylglycerophosphate (PGP). Sixth, phosphatidylglycerophosphatase and protein-tyrosine phosphatase dephosphorylates PGP to form phosphatidylglycerol (PG). Last, cardiolipin synthase catalyzes the synthesis of cardiolipin by transferring a phosphatidyl group from a second CDP-diacylglycerol to PG. It requires a divalent metal cation cofactor.

Reactions among these elements:
1. Dihydroxyacetone phosphate + NADH => Glycerol 3-phosphate + NAD; catalysed by Glycerol-3-phosphate dehydrogenase [NAD(+)], cytoplasmic (GPD1)
2. LysoPA(18:0/0:0) + Eicosadienoyl-CoA => Coenzyme A + PA(18:0/20:2(11Z,14Z)); catalysed by 1-Acyl-sn-glycerol-3-phosphate acyltransferase epsilon

Proteins:
Glycerol-3-phosphate dehydrogenase [NAD(+)], cytoplasmic (GPD1, P21695); 1-Acyl-sn-glycerol-3-phosphate acyltransferase epsilon (AGPAT5, Q9NUQ2); Phosphatidate cytidylyltransferase 2 (CDS2, O95674); CDP-diacylglycerol--glycerol-3-phosphate 3-phosphatidyltransferase, mitochondrial (PGS1, Q32NB8); Phosphatidylglycerophosphatase and protein-tyrosine phosphatase 1 (PTPMT1, Q8WUK0); Cardiolipin synthase (CRLS1, Q9UJA2); Glycerol-3-phosphate acyltransferase

Genes in the diagram:
GPAM

Metabolites:
Coenzyme A; Cytidine monophosphate; Cytidine triphosphate; Dihydroxyacetone phosphate; Eicosadienoyl-CoA; Glycerol 3-phosphate; Heptadecanoyl-CoA; Hydrogen Ion; LysoPA(18:0/0:0); NAD; NADH; PA(18:0/20:2(11Z,14Z)); PG(16:0/16:0); Phosphate; Pyrophosphate; Water

References:
PMID 16678169, PMID 21173190, PMID 22409430, PMID 18238778, PMID 16460752, PMID 24549054, PMID 7772607, PMID 14702039, PMID 17974005